Pathway: Degradation of aromatic compounds - Paracoccus alcaliphilus
KEGG pathway palp01220
Organism: Paracoccus alcaliphilus (Prokaryotes > Bacteria > Alphaproteobacteria > Paracoccus)
The steps and any description are KEGG's general ones. This genome's genes are matched to them by orthology.
Class: Pathway map

[Benzoate degradation, benzoate => catechol / methylbenzoate => methylcatechol (module M00551, complete in this genome)]
(1) Benzoate => (1R,6S)-1,6-Dihydroxycyclohexa-2,4-diene-1-carboxylate. Benzoate + NADH + H+ + Oxygen <=> (1R,6S)-1,6-Dihydroxycyclohexa-2,4-diene-1-carboxylate + NAD+ (R05621, EC 1.14.12.10). Catalysed by benzoate/toluate 1,2-dioxygenase subunit alpha: JHW40_08085; benzoate/toluate 1,2-dioxygenase subunit beta: benB (JHW40_08090).
(2) (1R,6S)-1,6-Dihydroxycyclohexa-2,4-diene-1-carboxylate => Catechol. (1R,6S)-1,6-Dihydroxycyclohexa-2,4-diene-1-carboxylate + NAD+ <=> Catechol + NADH + CO2 + H+ (R00813, EC 1.3.1.25). Catalysed by dihydroxycyclohexadiene carboxylate dehydrogenase: JHW40_08100.
(3) New starting compound: Toluate => cis-1,2-Dihydroxy-4-methylcyclohexa-3,5-diene-1-carboxylate. Toluate + Oxygen + NADH + H+ <=> cis-1,2-Dihydroxy-4-methylcyclohexa-3,5-diene-1-carboxylate + NAD+ (R05290, EC 1.14.12.-). Catalysed by benzoate/toluate 1,2-dioxygenase subunit alpha: JHW40_08085; benzoate/toluate 1,2-dioxygenase subunit beta: benB.
(4) cis-1,2-Dihydroxy-4-methylcyclohexa-3,5-diene-1-carboxylate => 4-Methylcatechol. cis-1,2-Dihydroxy-4-methylcyclohexa-3,5-diene-1-carboxylate + NAD+ <=> 4-Methylcatechol + CO2 + NADH + H+ (R05292, EC 1.3.1.67). Catalysed by dihydroxycyclohexadiene carboxylate dehydrogenase: JHW40_08100.
(5) New starting compound: o-Toluate => 1,2-Dihydroxy-6-methylcyclohexa-3,5-dienecarboxylate. o-Toluate + Oxygen + NADH + H+ <=> 1,2-Dihydroxy-6-methylcyclohexa-3,5-dienecarboxylate + NAD+ (R05428, EC 1.14.12.-). Catalysed by benzoate/toluate 1,2-dioxygenase subunit alpha: JHW40_08085; benzoate/toluate 1,2-dioxygenase subunit beta: benB.
(6) 1,2-Dihydroxy-6-methylcyclohexa-3,5-dienecarboxylate => 2,3-Dihydroxytoluene. 1,2-Dihydroxy-6-methylcyclohexa-3,5-dienecarboxylate + NAD+ <=> 2,3-Dihydroxytoluene + NADH + CO2 + H+ (R05314, EC 1.3.1.68). Catalysed by dihydroxycyclohexadiene carboxylate dehydrogenase: JHW40_08100.
(7) New starting compound: m-Methylbenzoate => 1,6-Dihydroxy-5-methylcyclohexa-2,4-dienecarboxylate. m-Methylbenzoate + NADH + Oxygen + H+ <=> 1,6-Dihydroxy-5-methylcyclohexa-2,4-dienecarboxylate + NAD+ (R05665, EC 1.14.12.-). Catalysed by benzoate/toluate 1,2-dioxygenase subunit alpha: JHW40_08085; benzoate/toluate 1,2-dioxygenase subunit beta: benB.
(8) 1,6-Dihydroxy-5-methylcyclohexa-2,4-dienecarboxylate => 2,3-Dihydroxytoluene. 1,6-Dihydroxy-5-methylcyclohexa-2,4-dienecarboxylate + NAD+ <=> 2,3-Dihydroxytoluene + CO2 + NADH + H+ (R05309, EC 1.3.1.-). Catalysed by dihydroxycyclohexadiene carboxylate dehydrogenase: JHW40_08100.

[Catechol ortho-cleavage, catechol => 3-oxoadipate (module M00568, complete in this genome)]
(1) Catechol => cis,cis-Muconate. Catechol + Oxygen <=> cis,cis-Muconate (R00817, EC 1.13.11.1). Catalysed by catechol 1,2-dioxygenase: catA (JHW40_08080).
(2) cis,cis-Muconate <=> (S)-5-Oxo-2,5-dihydrofuran-2-acetate (R06989, EC 5.5.1.1). Catalysed by muconate cycloisomerase: JHW40_08070.
(3) (S)-5-Oxo-2,5-dihydrofuran-2-acetate <=> 2-Oxo-2,3-dihydrofuran-5-acetate (R06990, EC 5.3.3.4). Catalysed by muconolactone D-isomerase: catC (JHW40_08075).
(4) 2-Oxo-2,3-dihydrofuran-5-acetate => 3-Oxoadipate. 2-Oxo-2,3-dihydrofuran-5-acetate + H2O <=> 3-Oxoadipate (R02991, EC 3.1.1.24). Catalysed by 3-oxoadipate enol-lactonase: pcaD (JHW40_08110), pcaD (JHW40_19400).

[Further reactions]
  Catechol => 2-Hydroxymuconate semialdehyde. Catechol + Oxygen <=> 2-Hydroxymuconate semialdehyde (R00816, EC 1.13.11.2). Catalysed by catechol 2,3-dioxygenase: JHW40_04875.
  4-Methylcatechol => 2-Hydroxy-5-methyl-cis,cis-muconic semialdehyde. 4-Methylcatechol + Oxygen <=> 2-Hydroxy-5-methyl-cis,cis-muconic semialdehyde (R05295, EC 1.13.11.2). Catalysed by catechol 2,3-dioxygenase: JHW40_04875.
  trans-Cinnamate => cis-3-(3-Carboxyethenyl)-3,5-cyclohexadiene-1,2-diol. trans-Cinnamate + Oxygen + NADH + H+ <=> cis-3-(3-Carboxyethenyl)-3,5-cyclohexadiene-1,2-diol + NAD+ (R06783, EC 1.14.12.19). Catalysed by 3-phenylpropionate/trans-cinnamate dioxygenase ferredoxin reductase component: JHW40_20000, JHW40_23615.
  4-Methylcatechol => 3-Methyl-cis,cis-hexadienedioate. 4-Methylcatechol + Oxygen <=> 3-Methyl-cis,cis-hexadienedioate (R05299, EC 1.13.11.1). Catalysed by catechol 1,2-dioxygenase: catA.
  3-Methyl-cis,cis-hexadienedioate <=> 3-Methylmuconolactone (R09229, EC 5.5.1.1). Catalysed by muconate cycloisomerase: JHW40_08070.
  Toluate => cis-1,2-Dihydroxy-4-methylcyclohexa-3,5-diene-1-carboxylate. Toluate + Oxygen + NADPH + H+ <=> cis-1,2-Dihydroxy-4-methylcyclohexa-3,5-diene-1-carboxylate + NADP+ (R05291, EC 1.14.12.-). Catalysed by benzoate/toluate 1,2-dioxygenase subunit alpha: JHW40_08085; benzoate/toluate 1,2-dioxygenase subunit beta: benB.
  cis-1,2-Dihydroxy-4-methylcyclohexa-3,5-diene-1-carboxylate => 4-Methylcatechol. cis-1,2-Dihydroxy-4-methylcyclohexa-3,5-diene-1-carboxylate + NADP+ <=> 4-Methylcatechol + CO2 + NADPH + H+ (R05293, EC 1.3.1.67). Catalysed by dihydroxycyclohexadiene carboxylate dehydrogenase: JHW40_08100.
  3,4-Dihydroxybenzoate => 3-Carboxy-cis,cis-muconate. 3,4-Dihydroxybenzoate + Oxygen <=> 3-Carboxy-cis,cis-muconate (R01631, EC 1.13.11.3). Catalysed by protocatechuate 3,4-dioxygenase, alpha subunit: pcaG (JHW40_19385); protocatechuate 3,4-dioxygenase, beta subunit: pcaH (JHW40_19390).
  3-Carboxy-cis,cis-muconate => 2-Carboxy-2,5-dihydro-5-oxofuran-2-acetate. 2-Carboxy-2,5-dihydro-5-oxofuran-2-acetate <=> 3-Carboxy-cis,cis-muconate (R03307, EC 5.5.1.2). Catalysed by 3-carboxy-cis,cis-muconate cycloisomerase: JHW40_19380.
  2-Carboxy-2,5-dihydro-5-oxofuran-2-acetate => 2-Oxo-2,3-dihydrofuran-5-acetate. 2-Carboxy-2,5-dihydro-5-oxofuran-2-acetate <=> 2-Oxo-2,3-dihydrofuran-5-acetate + CO2 (R03470, EC 4.1.1.44). Catalysed by 4-carboxymuconolactone decarboxylase: JHW40_07215, pcaC (JHW40_19395).
  Benzoate => (1R,6S)-1,6-Dihydroxycyclohexa-2,4-diene-1-carboxylate. Benzoate + NADPH + H+ + Oxygen <=> (1R,6S)-1,6-Dihydroxycyclohexa-2,4-diene-1-carboxylate + NADP+ (R05622, EC 1.14.12.10). Catalysed by benzoate/toluate 1,2-dioxygenase subunit alpha: JHW40_08085; benzoate/toluate 1,2-dioxygenase subunit beta: benB.
  2,3-Dihydroxytoluene => 2-Hydroxy-6-keto-2,4-heptadienoate. 2,3-Dihydroxytoluene + Oxygen <=> 2-Hydroxy-6-keto-2,4-heptadienoate (R04089, EC 1.13.11.2). Catalysed by catechol 2,3-dioxygenase: JHW40_04875.
  epsilon-Caprolactone => 6-Hydroxyhexanoic acid. epsilon-Caprolactone + H2O <=> 6-Hydroxyhexanoic acid (R03751, EC 3.1.1.17). Catalysed by gluconolactonase: JHW40_04665.
  3-Vinylcatechol => 2-Hydroxy-6-oxoocta-2,4,7-trienoate. 3-Vinylcatechol + Oxygen <=> 2-Hydroxy-6-oxoocta-2,4,7-trienoate (R05404, EC 1.13.11.2). Catalysed by catechol 2,3-dioxygenase: JHW40_04875.
  Phenylpropanoate => cis-3-(Carboxy-ethyl)-3,5-cyclo-hexadiene-1,2-diol. Phenylpropanoate + Oxygen + NADH + H+ <=> cis-3-(Carboxy-ethyl)-3,5-cyclo-hexadiene-1,2-diol + NAD+ (R06782, EC 1.14.12.19). Catalysed by 3-phenylpropionate/trans-cinnamate dioxygenase ferredoxin reductase component: JHW40_20000, JHW40_23615.
  1-Hydroxymethylnaphthalene => 1-Naphthaldehyde. 1-Hydroxymethylnaphthalene + NAD+ <=> 1-Naphthaldehyde + NADH + H+ (R06917, EC 1.1.1.1). Catalysed by S-(hydroxymethyl)glutathione dehydrogenase / alcohol dehydrogenase: JHW40_03545.
  (2-Naphthyl)methanol => 2-Naphthaldehyde. (2-Naphthyl)methanol + NAD+ <=> 2-Naphthaldehyde + NADH + H+ (R06927, EC 1.1.1.1). Catalysed by S-(hydroxymethyl)glutathione dehydrogenase / alcohol dehydrogenase: JHW40_03545.
  2-Fluorobenzoate => 6-Fluorocyclohexadiene-cis,cis-1,2-diol-1-carboxylate. 2-Fluorobenzoate + NADH + H+ + Oxygen <=> 6-Fluorocyclohexadiene-cis,cis-1,2-diol-1-carboxylate + NAD+ (R08101, EC 1.14.12.10). Catalysed by benzoate/toluate 1,2-dioxygenase subunit alpha: JHW40_08085; benzoate/toluate 1,2-dioxygenase subunit beta: benB.
  3-Fluorobenzoate => 5-Fluorocyclohexadiene-cis,cis-1,2-diol-1-carboxylate. 3-Fluorobenzoate + NADH + H+ + Oxygen <=> 5-Fluorocyclohexadiene-cis,cis-1,2-diol-1-carboxylate + NAD+ (R08109, EC 1.14.12.10). Catalysed by benzoate/toluate 1,2-dioxygenase subunit alpha: JHW40_08085; benzoate/toluate 1,2-dioxygenase subunit beta: benB.
  5-Fluorocyclohexadiene-cis,cis-1,2-diol-1-carboxylate => 4-Fluorocatechol. 5-Fluorocyclohexadiene-cis,cis-1,2-diol-1-carboxylate + NAD+ <=> 4-Fluorocatechol + NADH + CO2 + H+ (R08112, EC 1.3.1.25). Catalysed by dihydroxycyclohexadiene carboxylate dehydrogenase: JHW40_08100.
  4-Fluorobenzoate => 4-Fluorocyclohexadiene-cis,cis-1,2-diol-1-carboxylate. 4-Fluorobenzoate + NADH + H+ + Oxygen <=> 4-Fluorocyclohexadiene-cis,cis-1,2-diol-1-carboxylate + NAD+ (R08110, EC 1.14.12.10). Catalysed by benzoate/toluate 1,2-dioxygenase subunit alpha: JHW40_08085; benzoate/toluate 1,2-dioxygenase subunit beta: benB.
  4-Fluorocyclohexadiene-cis,cis-1,2-diol-1-carboxylate => 4-Fluorocatechol. 4-Fluorocyclohexadiene-cis,cis-1,2-diol-1-carboxylate + NAD+ <=> 4-Fluorocatechol + NADH + CO2 + H+ (R08113, EC 1.3.1.25). Catalysed by dihydroxycyclohexadiene carboxylate dehydrogenase: JHW40_08100.

[Modules complete in this genome]
  Benzoate degradation, benzoate => catechol / methylbenzoate => methylcatechol (M00551)
  Catechol ortho-cleavage, catechol => 3-oxoadipate (M00568)
